Vitamin B2 metabolism in Bacillus cereus VD045
Subsystem of AGORA2 Bacillus cereus VD045, a genome-scale metabolic model of Bacillus cereus VD045, version 2.01. It holds 14 reactions and 22 genes.

- D-ribulose 5-phosphate(2-) → 3,4-dihydroxy-2-butanone 4-phosphate + Formate + H+ in the cytosol. 3,4-Dihydroxy-2-butanone-4-phosphate synthase (EC 4.1.99.12), encoded by 1053225.3.839_6.peg.
- 4-(1-D-Ribitylamino)-5-aminouracil + 3,4-dihydroxy-2-butanone 4-phosphate → 6,7-Dimethyl-8-(1-D-ribityl)lumazine + 2 H2O + phosphate in the cytosol. riboflavin synthase (EC 2.5.1.9), encoded by 1053225.3.838_8.peg.
- 2 6,7-Dimethyl-8-(1-D-ribityl)lumazine → 4-(1-D-Ribitylamino)-5-aminouracil + Riboflavin in the cytosol. riboflavin synthase (EC 2.5.1.9), encoded by 1053225.3.840_10.peg.
- ATP + Riboflavin → ADP + FMN + H+ in the cytosol. Riboflavin Kinase (EC 2.7.1.26), encoded by 1053225.3.1217_19_17.peg.
- ATP + FMN + H+ → FAD + Diphosphate in the cytosol. FMN Adenylyltransferase (EC 2.7.7.2), encoded by 1053225.3.1217_19_17.peg.
- FMN + H+ + NADH → Reduced FMN + NAD+ in the cytosol. FMN reductase (EC 1.5.1.29), encoded by WP_000821814.1.
- 2,5-Diamino-6-(ribosylamino)-4-(3H)-pyrimidinone 5-phosphate + H2O + H+ → 5-Amino-6-(5-phosphoribosylamino)uracil + Ammonium in the cytosol. diaminohydroxyphosphoribosylaminopryrimidine deaminase (25drapp) (EC 3.5.4.26), encoded by 1053225.3."1660_2_5.peg or 1053225.3.841_2_5".peg.
- 5-Amino-6-(5-phosphoribosylamino)uracil + H+ + NADPH → 5-Amino-6-(5-phosphoribitylamino)uracil + NADP+ in the cytosol. 5-amino-6-(5-phosphoribosylamino)uracil reductase (EC 1.1.1.193), encoded by 1053225.3."1660_2_5.peg or 1053225.3.841_2_5".peg.
- 5-Amino-6-(5-phosphoribitylamino)uracil + H2O → 4-(1-D-Ribitylamino)-5-aminouracil + phosphate in the cytosol. pyrimidine phosphatase (EC 3.1.3.-), encoded by 1053225.3.3809.peg.
- 4 Fe2+ + 4 H+ + O2 → 4 Fe3+ + 2 H2O in the cytosol. Ferroxidase (EC 1.16.3.1), encoded by IIE_RS14845 or IIE_RS21940.
- GTP + 3 H2O → 2,5-Diamino-6-hydroxy-4-(5-phosphoribosylamino)-pyrimidine + Formate + 2 H+ + Diphosphate in the cytosol. GTP cyclohydrolase II (EC 3.5.4.25), encoded by 1053225.3."1659.peg or 1053225.3.839_6".peg.
- 2,5-Diamino-6-hydroxy-4-(5-phosphoribosylamino)-pyrimidine + H2O + H+ → 5-Amino-6-(5-phosphoribosylamino)uracil + Ammonium in the cytosol. diaminohydroxyphosphoribosylaminopyrimidine deaminase (EC 3.5.4.26), encoded by (IIE_RS08335 or IIE_RS04260) and (IIE_RS04260 or IIE_RS08335).
- ATP + GTP → AMP + Guanosine 3-diphosphate 5-triphosphate + H+ in the cytosol. GTP diphosphokinase (EC 2.7.6.5), encoded by IIE_RS02755 or (WP_000456230.1 or IIE_RS18785 or WP_001262795.1 or IIE_RS03065 or WP_001081482.1).
- H2O + NMN → phosphate + N-Ribosylnicotinamide in the cytosol. 5-Nucleotidase (dTMP) (EC 3.1.3.35, 3.1.3.5, 3.1.3.89), encoded by IIE_RS09470 or IIE_RS04305.

Genes: 1053225.3."1660_2_5.peg, 1053225.3.841_2_5".peg, 1053225.3.839_6.peg, IIE_RS08335, IIE_RS04260, IIE_RS14845, IIE_RS21940, 1053225.3.1217_19_17.peg, WP_000821814.1, 1053225.3."1659.peg, 1053225.3.839_6".peg, IIE_RS02755, WP_000456230.1, IIE_RS18785, WP_001262795.1, IIE_RS03065, WP_001081482.1, IIE_RS09470, IIE_RS04305, 1053225.3.3809.peg, 1053225.3.838_8.peg, 1053225.3.840_10.peg